preQ0 biosynthesis in an organism or community that the file does not name
Subsystem of BO (cumbof/muODE), a genome-scale metabolic model of an organism or community that the file does not name. It holds 5 reactions and 1 gene.

- H2O + GTP → 2 H+ + Formate + 7,8-Dihydroneopterin 3'-triphosphate in the cytosol. GTP 7,8-8,9-dihydrolase (EC 3.5.4.16), encoded by CP012938_1_3975.
- H2O + Formamidopyrimidine nucleoside triphosphate ⇌ H+ + Formate + 2,5-Diaminopyrimidine nucleoside triphosphate in the cytosol. formamidopyrimidine nucleoside triphosphate amidohydrolase (EC 3.5.4.16), encoded by CP012938_1_3975.
- 2,5-Diaminopyrimidine nucleoside triphosphate ⇌ 2,5-Diamino-6-(5'-triphosphoryl-3',4'-trihydroxy-2'-oxopentyl)- amino-4-oxopyrimidine in the cytosol. 2,5-Diaminopyrimidine nucleoside triphosphate mutase (EC 3.5.4.16), encoded by CP012938_1_3975.
- 2,5-Diamino-6-(5'-triphosphoryl-3',4'-trihydroxy-2'-oxopentyl)- amino-4-oxopyrimidine → H2O + 7,8-Dihydroneopterin 3'-triphosphate in the cytosol. 2-Amino-4-hydroxy-6-(erythro-1,2,3-trihydroxypropyl) dihydropteridine triphosphate hydrolase (EC 3.5.4.16), encoded by CP012938_1_3975.
- H2O + GTP → H+ + Formamidopyrimidine nucleoside triphosphate in the cytosol. GTP 8,9-hydrolase (EC 3.5.4.16), encoded by CP012938_1_3975.